Cardiolipin Biosynthesis CL(18:0/22:5(7Z,10Z,13Z,16Z,19Z)/18:2(9Z,12Z)/22:5(7Z,10Z,13Z,16Z,19Z)) (SMP0028351, PW029228)

Organism: Homo sapiens
Category: Metabolic

Description:
Cardiolipin (CL) is an important component of the inner mitochondrial membrane where it constitutes about 20% of the total lipid composition. It is essential for the optimal function of numerous enzymes that are involved in mitochondrial energy metabolism. (Wikipedia) Cardiolipin biosynthesis occurs mainly in the mitochondria, but there also exists an alternative synthesis route for CDP-diacylglycerol that takes place in the endoplasmic reticulum. This second route may supplement this pathway. All membrane-localized enzymes are coloured dark green in the image. First, dihydroxyacetone phosphate (or glycerone phosphate) from glycolysis is used by the cytosolic enzyme glycerol-3-phosphate dehydrogenase [NAD(+)] to synthesize sn-glycerol 3-phosphate. Second, the mitochondrial outer membrane enzyme glycerol-3-phosphate acyltransferase esterifies an acyl-group to the sn-1 position of sn-glycerol 3-phosphate to form 1-acyl-sn-glycerol 3-phosphate (lysophosphatidic acid or LPA). Third, the enzyme 1-acyl-sn-glycerol-3-phosphate acyltransferase converts LPA into phosphatidic acid (PA or 1,2-diacyl-sn-glycerol 3-phosphate) by esterifying an acyl-group to the sn-2 position of the glycerol backbone. PA is then transferred to the inner mitochondrial membrane to continue cardiolipin synthesis. Fourth, magnesium-dependent phosphatidate cytidylyltransferase catalyzes the conversion of PA into CDP-diacylglycerol. Fifth, CDP-diacylglycerol--glycerol-3-phosphate 3-phosphatidyltransferase synthesizes phosphatidylglycerophosphate (PGP). Sixth, phosphatidylglycerophosphatase and protein-tyrosine phosphatase dephosphorylates PGP to form phosphatidylglycerol (PG). Last, cardiolipin synthase catalyzes the synthesis of cardiolipin by transferring a phosphatidyl group from a second CDP-diacylglycerol to PG. It requires a divalent metal cation cofactor.

Steps:
1. NADH + Dihydroxyacetone phosphate + Hydrogen Ion => NAD + Glycerol 3-phosphate; catalyst: Glycerol-3-phosphate dehydrogenase [NAD(+)], cytoplasmic (GPD1)
2. Stearoyl-CoA + Glycerol 3-phosphate => Coenzyme A + LPA(18:0/0:0); catalyst: Glycerol-3-phosphate acyltransferase 1, mitochondrial (GPAM)
3. Clupanodonoyl-CoA + LPA(18:0/0:0) => Coenzyme A + PA(18:0/22:5(7Z,10Z,13Z,16Z,19Z)); catalyst: 1-acyl-sn-glycerol-3-phosphate acyltransferase epsilon (AGPAT5)
4. PA(18:0/22:5(7Z,10Z,13Z,16Z,19Z)) + Cytidine triphosphate => CDP-DG(18:0/22:5(7Z,10Z,13Z,16Z,19Z)) + Pyrophosphate; catalyst: Phosphatidate cytidylyltransferase 2 (CDS2); EC 2.7.7.41
5. CDP-DG(18:0/22:5(7Z,10Z,13Z,16Z,19Z)) + Glycerol 3-phosphate => Cytidine monophosphate + PGP(18:0/22:5(7Z,10Z,13Z,16Z,19Z)); catalyst: CDP-diacylglycerol--glycerol-3-phosphate 3-phosphatidyltransferase, mitochondrial (PGS1); EC 2.7.8.5
6. Water + PGP(18:0/22:5(7Z,10Z,13Z,16Z,19Z)) => PG(18:0/22:5(7Z,10Z,13Z,16Z,19Z)) + Phosphate; catalyst: Phosphatidylglycerophosphatase and protein-tyrosine phosphatase 1 (PTPMT1)
7. PG(18:0/22:5(7Z,10Z,13Z,16Z,19Z)) + CDP-DG(18:2(9Z,12Z)/22:5(7Z,10Z,13Z,16Z,19Z)) => Cytidine monophosphate + CL(18:0/22:5(7Z,10Z,13Z,16Z,19Z)/18:2(9Z,12Z)/22:5(7Z,10Z,13Z,16Z,19Z)); catalyst: Cardiolipin synthase (CRLS1)

Linked pathways:
Glycolysis via Dihydroxyacetone phosphate

Proteins:
Phosphatidate cytidylyltransferase 2 (CDS2, O95674); Cardiolipin synthase (CRLS1, Q9UJA2); CDP-diacylglycerol--glycerol-3-phosphate 3-phosphatidyltransferase, mitochondrial (PGS1, Q32NB8); Glycerol-3-phosphate acyltransferase 1, mitochondrial (GPAM, Q9HCL2); Glycerol-3-phosphate dehydrogenase [NAD(+)], cytoplasmic (GPD1, P21695); Phosphatidylglycerophosphatase and protein-tyrosine phosphatase 1 (PTPMT1, Q8WUK0); 1-acyl-sn-glycerol-3-phosphate acyltransferase epsilon (AGPAT5, Q9NUQ2)

Metabolites:
CDP-DG(18:0/22:5(7Z,10Z,13Z,16Z,19Z)); CDP-DG(18:2(9Z,12Z)/22:5(7Z,10Z,13Z,16Z,19Z)); CL(18:0/22:5(7Z,10Z,13Z,16Z,19Z)/18:2(9Z,12Z)/22:5(7Z,10Z,13Z,16Z,19Z)); Clupanodonoyl-CoA; Coenzyme A; Cytidine monophosphate; Cytidine triphosphate; Dihydroxyacetone phosphate; Glycerol 3-phosphate; Hydrogen Ion; LPA(18:0/0:0); NAD; NADH; PA(18:0/22:5(7Z,10Z,13Z,16Z,19Z)); PG(18:0/22:5(7Z,10Z,13Z,16Z,19Z)); PGP(18:0/22:5(7Z,10Z,13Z,16Z,19Z)); Phosphate; Pyrophosphate; Stearoyl-CoA; Water

References:
PMID 16678169, PMID 21173190, PMID 22409430, PMID 18238778, PMID 16460752, PMID 24549054, PMID 7772607, PMID 14702039, PMID 17974005